AGORA2 Streptococcus agalactiae BSU178: Miscellaneous
Organism: Streptococcus agalactiae BSU178
9 reactions and 12 genes.

reaction | equation | compartment | EC | gene rule | PMID
GLYALDPP: D-Glyceraldehyde 3-phosphate phosphatase | L-arginine + Glyceraldehyde 3-phosphate <-> H+ + L-N2-(2-Carboxyethyl)arginine + phosphate | cytosol | - | SAG0104_RS122280 or murA or WP_001226242.1 or SAG0104_RS119330 | -
H2CO3D: Carboxylic Acid Dissociation | CO2 + H2O <-> H+ + Bicarbonate | cytosol | 4.2.1.1 | SAG0104_RS117155 or (WP_000683374.1 or QOR44_RS00825) | -
HMR_9520: S-Adenosyl-L-Methionine:tRNA Guanine N7-Methyltransferase; | tRNA-Containing-N7-Methylguanine + S-Adenosyl-L-homocysteine + H+ <-> tRNA-Guanine + S-Adenosyl-L-methionine | cytosol | 2.1.1.33 | WP_000176350.1 | -
OHNADOR: alcohol:NAD+ oxidoreductase | 2-Hydroxymethylnaphthalene + NAD+ <-> 2-Naphthaldehyde + H+ + NADH | cytosol | - | QOR44_RS07990 or SAG0104_RS117740 or SAG0104_RS117735 | -
OHOR: alcohol:NAD+ oxidoreductase | 1-Hydroxymethylnaphthalene + NAD+ <-> 1-Naphthaldehyde + H+ + NADH | cytosol | - | SAG0104_RS117735 or QOR44_RS07990 or SAG0104_RS117740 | -
POHNADOR: primary_alcohol:NAD+ oxidoreductase | Primary alcohol + NAD+ <-> Aldehyde + H+ + NADH | cytosol | - | QOR44_RS07990 or SAG0104_RS117740 or SAG0104_RS117735 | -
SOHOR: Secondary_alcohol:NAD+ oxidoreductase | Secondary alcohol + NAD+ <-> H+ + Ketone + NADH | cytosol | - | SAG0104_RS117740 or QOR44_RS07990 or SAG0104_RS117735 | -
r0610: CTP:D-Tagatose 6-Phosphate 1-Phosphotransferase | D-tagatofuranose 6-phosphate(2-) + CTP <-> D-tagatofuranose 1,6-bisphosphate(4-) + CDP + H+ | cytosol | - | SAG0104_RS118160 | -
r0611: ITP:D-Tagatose 6-Phosphate 1-Phosphotransferase | D-tagatofuranose 6-phosphate(2-) + ITP(3-) <-> D-tagatofuranose 1,6-bisphosphate(4-) + H+ + IDP(3-) | cytosol | - | SAG0104_RS118160 | -

Genes: SAG0104_RS122280, murA, WP_001226242.1, SAG0104_RS119330, SAG0104_RS117155, WP_000683374.1, QOR44_RS00825, WP_000176350.1, QOR44_RS07990, SAG0104_RS117740, SAG0104_RS117735, SAG0104_RS118160